A KEGG organism pathway
Organism: Paenibacillus sp. FSL P4-0081 (Prokaryotes > Bacteria > Bacilli > Paenibacillus)
Genes are placed on KEGG's reference pathway by orthology. The organism may not use every step.

Reactions
* L-Alanine <=> D-Alanine (R00401, EC 5.1.1.1). Catalysed by alanine racemase: P40081_06745.
* D-Alanine => D-Alanyl-D-alanine. ATP + 2 D-Alanine <=> ADP + Orthophosphate + D-Alanyl-D-alanine (R01150, EC 6.3.2.4). Catalysed by D-alanine-D-alanine ligase: ddl (P40081_03530).
* D-Alanine => O-D-Alanyl-poly(ribitol phosphate). ATP + D-Alanine + Poly(ribitol phosphate) <=> AMP + Diphosphate + O-D-Alanyl-poly(ribitol phosphate) (R02718, EC 6.1.1.13). Catalysed by D-alanine--poly(phosphoribitol) ligase subunit 1: P40081_27165.
* D-Glutamine => D-Glutamate. D-Glutamine + H2O <=> D-Glutamate + Ammonia (R01579, EC 3.5.1.2). Catalysed by phosphoribosylformylglycinamidine synthase subunit PurQ / glutaminase: P40081_03770.
* D-Glutamate => UDP-N-acetylmuramoyl-L-alanyl-D-glutamate. ATP + UDP-N-acetylmuramoyl-L-alanine + D-Glutamate <=> ADP + Orthophosphate + UDP-N-acetylmuramoyl-L-alanyl-D-glutamate (R02783, EC 6.3.2.9). Catalysed by UDP-N-acetylmuramoylalanine--D-glutamate ligase: murD (P40081_28885).
* L-Glutamate <=> D-Glutamate (R00260, EC 5.1.1.3). Catalysed by glutamate racemase: P40081_12550, P40081_19895.
* LL-2,6-Diaminoheptanedioate <=> meso-2,6-Diaminoheptanedioate (R02735, EC 5.1.1.7). Catalysed by diaminopimelate epimerase: P40081_15870.
* meso-2,6-Diaminoheptanedioate => L-Lysine. meso-2,6-Diaminoheptanedioate <=> L-Lysine + CO2 (R00451, EC 4.1.1.20). Catalysed by diaminopimelate decarboxylase: P40081_24030, P40081_27180.

This pathway is D-Amino acid metabolism - Paenibacillus sp. FSL P4-0081.
KEGG pathway paen00470
Class: Metabolism > Metabolism of other amino acids
